beta-Alanine metabolism in Dinoroseobacter shibae DFL 12 = DSM 16493
Subsystem of KBase model GCF_000018145.1, a genome-scale metabolic model of Dinoroseobacter shibae DFL 12 = DSM 16493. It holds 5 reactions and 11 genes.
The model file names no subsystems; reactions are grouped by the subsystem or pathway that their identifiers have in BiGG, VMH, KEGG or MetaCyc, so a group may be only a fragment of its pathway.

1. 3-Oxopropanoate:NAD+ oxidoreductase (decarboxylating, CoA-acetylating) (rxn00501_c0), EC 1.2.1.18, 1.2.1.27
   NAD + CoA + 3-Oxopropanoate <-> NADH + CO2 + Acetyl-CoA  (cytosol)
   Genes: DSHI_RS08895
   KEGG R00705

2. L-Alanine:3-oxopropanoate aminotransferase (rxn00656_c0), EC 2.6.1.18
   L-Alanine + 3-Oxopropanoate <-> Pyruvate + beta-Alanine  (cytosol)
   Genes: DSHI_RS06955
   KEGG R00907

3. 3-aminopropanal:NAD+ oxidoreductase (rxn00653_c0), EC 1.2.1.-, 1.2.1.19, 1.2.1.3
   NADH + 2 H+ + beta-Alanine <-> H2O + NAD + 3-Aminopropanal  (cytosol)
   Genes: DSHI_RS15310 and DSHI_RS05600 and DSHI_RS07285 and DSHI_RS15330
   KEGG R00904

4. (R)-Pantoate:beta-alanine ligase (AMP-forming) (rxn01791_c0), EC 6.3.2.1
   ATP + beta-Alanine + Pantoate -> PPi + AMP + 2 H+ + PAN  (cytosol)
   Genes: DSHI_RS14975
   KEGG R02473

5. 3-Hydroxypropionyl-CoA hydro-lyase (rxn02181_c0), EC 4.2.1.116, 4.2.1.17
   3-Hydroxypropanoyl-CoA <-> H2O + Acrylyl-CoA  (cytosol)
   Genes: DSHI_RS17075 and DSHI_RS08160 and DSHI_RS16870 and DSHI_RS08925
   KEGG R03045

Genes: DSHI_RS08895, DSHI_RS06955, DSHI_RS17075, DSHI_RS08160, DSHI_RS16870, DSHI_RS08925, DSHI_RS15310, DSHI_RS05600, DSHI_RS07285, DSHI_RS15330, DSHI_RS14975